Path2Models BMID000000140601: Biosynthesis of unsaturated fatty acids
Organism: Thermodesulfobium narugense DSM 14796
5 reactions and 4 genes.
The model assigns no subsystems; reactions are grouped by the KEGG pathway of their KEGG reaction, so a group may be only a fragment of its pathway. Arrows are two-way because the pipeline did not curate directions.

1. R07765, EC 1.3.1.93
   H(+) + NADH(2-) + (2E)-Octadecenoyl-[acp] <=> Octadecanoyl-[acyl-carrier protein] + NAD(+)  (intracellular)
   Genes: Thena_1678

2. R07764, EC 4.2.1.134
   H2O + (2E)-Octadecenoyl-[acp] <=> 3-Hydroxyoctadecanoyl-[acp]  (intracellular)
   Genes: Thena_0060

3. R07763, EC 1.1.1.100
   H(+) + 3-Oxostearoyl-[acp] + NADPH <=> 3-Hydroxyoctadecanoyl-[acp] + NADP(+)  (intracellular)
   Genes: Thena_1434

4. R07759, EC 1.1.1.-, 1.1.1.211, 1.1.1.330
   H(+) + 3-oxooctadecanoyl-CoA(4-) + NADPH <=> 3-hydroxyoctadecanoyl-CoA(4-) + NADP(+)  (intracellular)
   Genes: Thena_1434

5. R07762, EC 2.3.1.179, 2.3.1.199, 2.3.1.41
   CO(2) + 3-Oxostearoyl-[acp] + holo-[acyl-carrier protein] <=> carboxyacetyl-[acyl-carrier protein] + palmitoyl-[acyl-carrier protein]  (intracellular)
   Genes: Thena_1431

Genes: Thena_1678, Thena_0060, Thena_1431, Thena_1434